1795.26 (emmamglass/ProbioticsAndWomensHealth): C5-Branched dibasic acid metabolism
Organism: Mycolicibacterium neoaurum
4 reactions and 6 genes.
The model file names no subsystems; reactions are grouped by the subsystem or pathway that their identifiers have in BiGG, VMH, KEGG or MetaCyc, so a group may be only a fragment of its pathway.
The model names genes by KEGG entries, such as myn:MyAD_19525. These are probably homologs, not this organism's own genes.

reaction | equation | compartment | EC | gene rule | PMID
Succinyl-CoA:citramalate CoA-transferase | S-Citramalate + Succinyl-CoA ⇌ L-Citramalyl-CoA + Succinate | cytosol | 2.8.3.7 | myn:MyAD_19525 or mon:G8E03_07200 or app:CAP2UW1_2506 | -
Succinyl-CoA:citramalate CoA-transferase | Itaconate + Succinyl-CoA ⇌ Itaconyl-CoA + Succinate | cytosol | 2.8.3.20, 2.8.3.7 | myn:MyAD_19525 or mon:G8E03_07200 | -
(3S)-Citramalyl-Coa Hydro-Lyase (Itaconyl-Coa-Forming) | L-Citramalyl-CoA ⇌ H2O + Itaconyl-CoA | cytosol | 4.2.1.56 | mip:AXH82_14610 | -
Itaconate--CoA ligase (ADP-forming) | ATP + CoA + Itaconate ⇌ ADP + Phosphate + Itaconyl-CoA | cytosol | 6.2.1.5 | myn:MyAD_22090 or myn:MyAD_22085 | -

Genes: myn:MyAD_19525, mon:G8E03_07200, app:CAP2UW1_2506, mip:AXH82_14610, myn:MyAD_22090, myn:MyAD_22085